agita_genomic (mishakula-group/Dechloromonas_agitata_GSM): Transport (part 9 of 17)
Organism: an organism or community that the file does not name
1893 reactions and 997 genes.
The model file names no subsystems; reactions are grouped by the subsystem or pathway that their identifiers have in BiGG, VMH, KEGG or MetaCyc, so a group may be only a fragment of its pathway.

888. (S)-Hydroxyoctanoyl-CoA:NAD+ oxidoreductase (album_rxn03246_album_c)
   Hydroxyoctanoyl-CoA [album_c] + 0.01 album_rxn03246_album_c upper bound [fraction_reaction] + NAD [album_c] <=> 0.01 album_rxn03246_album_c lower bound [fraction_reaction] + H-e [album_c] + NADH [album_c] + 3-Oxooctanoyl-CoA [album_c]
   Genes: (album_Malb_1471 and album_Malb_1471) or album_Malb_1471

889. NAD(P) transhydrogenase (album_rxn10125_album_c)
   0.01 album_rxn10125_album_c upper bound [fraction_reaction] + NADH [album_c] + 2 H [album_e] + NADP [album_c] <=> 0.01 album_rxn10125_album_c lower bound [fraction_reaction] + 2 H-e [album_c] + NAD [album_c] + NADPH [album_c]
   Genes: album_Malb_1684 and album_Malb_1523

890. NAD-dependent threonine 4-phosphate dehydrogenase (album_rxn03951_album_c)
   4-Phosphonooxy-threonine [album_c] + 0.01 album_rxn03951_album_c upper bound [fraction_reaction] + NAD [album_c] <=> 0.01 album_rxn03951_album_c lower bound [fraction_reaction] + H-e [album_c] + NADH [album_c] + 2-Amino-3-oxo-4-phosphonooxybutyrate [album_c]
   Genes: album_Malb_662 or album_Malb_662

891. 1-(5-Phospho-D-ribosyl)-5-amino-4-imidazolecarboxylate carboxy-lyase (album_rxn02938_album_c)
   5-Phosphoribosyl-4arboxy-5-aminoimidazole [album_c] + 0.01 album_rxn02938_album_c upper bound [fraction_reaction] + H-e [album_c] => AIR [album_c] + CO2-e [album_c]
   Genes: (album_Malb_2996 and album_Malb_2428) or album_Malb_2996 or album_Malb_2428

892. NCAIR synthetase and NCAIR mutase (album_rxn05229_album_c)
   0.01 album_rxn05229_album_c upper bound [fraction_reaction] + ATP [album_c] + H2CO3 [album_c] + AIR [album_c] => H-e [album_c] + ADP [album_c] + Phosphate-e [album_c] + 5-Phosphoribosyl-4arboxy-5-aminoimidazole [album_c]
   Genes: album_Malb_2428 and album_Malb_2996

893. 1-(5-Phosphoribosyl)-5-amino-4-carboxyimidazole:L-aspartate ligase (album_rxn03147_album_c)
   0.01 album_rxn03147_album_c upper bound [fraction_reaction] + ATP [album_c] + L-Aspartate [album_c] + 5-Phosphoribosyl-4arboxy-5-aminoimidazole [album_c] => SAICAR [album_c] + H-e [album_c] + ADP [album_c] + Phosphate-e [album_c]
   Genes: album_Malb_1896 or album_Malb_4149

894. 1-(5'-Phosphoribosyl)-5-amino-4-(N-succinocarboxamide)-imidazole (album_rxn03136_album_c)
   0.01 album_rxn03136_album_c upper bound [fraction_reaction] + SAICAR [album_c] <=> 0.01 album_rxn03136_album_c lower bound [fraction_reaction] + H-e [album_c] + Fumarate [album_c] + AICAR [album_c]
   Genes: album_Malb_1604 or album_Malb_1604

895. 10-Formyltetrahydrofolate:5'-phosphoribosyl-5-amino-4- (album_rxn03137_album_c)
   0.01 album_rxn03137_album_c upper bound [fraction_reaction] + 10-Formyltetrahydrofolate [album_c] + AICAR [album_c] <=> 0.01 album_rxn03137_album_c lower bound [fraction_reaction] + Tetrahydrofolate [album_c] + FAICAR [album_c]
   Genes: album_Malb_2387 and album_Malb_2387

896. IMP 1,2-hydrolase (decyclizing) (album_rxn00832_album_c)
   0.01 album_rxn00832_album_c upper bound [fraction_reaction] + IMP [album_c] + H2O-e [album_c] <=> FAICAR [album_c] + 0.01 album_rxn00832_album_c lower bound [fraction_reaction]
   Genes: album_Malb_2387 and album_Malb_2387

897. Formate:tetrahydrofolate ligase (ADP-forming) (album_rxn00690_album_c)
   0.01 album_rxn00690_album_c upper bound [fraction_reaction] + ATP [album_c] + Formate-e [album_c] + Tetrahydrofolate [album_c] => ADP [album_c] + Phosphate-e [album_c] + 10-Formyltetrahydrofolate [album_c]
   Genes: album_Malb_3533

898. 5,10-Methenyltetrahydrofolate 5-hydrolase(decyclizing) (album_rxn01211_album_c)
   5-10-Methenyltetrahydrofolate [album_c] + 0.01 album_rxn01211_album_c upper bound [fraction_reaction] + H2O-e [album_c] <=> 0.01 album_rxn01211_album_c lower bound [fraction_reaction] + H-e [album_c] + 10-Formyltetrahydrofolate [album_c]
   Genes: album_Malb_3533

899. rxn07875 (album_rxn07875_album_c)
   Geranial [album_c] + 0.01 album_rxn07875_album_c upper bound [fraction_reaction] + H2O-e [album_c] + NAD [album_c] <=> Geranic-acid [album_c] + 0.01 album_rxn07875_album_c lower bound [fraction_reaction] + 2 H-e [album_c] + NADH [album_c]
   Genes: album_Malb_1963

900. 8-methyl-3-oxo-nonanoyl-ACP:NADP+ oxidoreductase (album_rxn05418_album_c)
   8-methyl-3-oxo-nonanoyl-ACP [album_c] + 0.01 album_rxn05418_album_c upper bound [fraction_reaction] + H-e [album_c] + NADPH [album_c] <=> 8-methyl-3-hydroxy-nonanoyl-ACP [album_c] + 0.01 album_rxn05418_album_c lower bound [fraction_reaction] + NADP [album_c]
   Genes: album_Malb_2613 or album_Malb_46 or album_Malb_4057 or album_Malb_2221 or album_Malb_732

901. rxn11723 (album_rxn11723_album_c)
   Nervonoyl-CoA [album_c] + 0.01 album_rxn11723_album_c upper bound [fraction_reaction] + H2O-e [album_c] <=> Nervonic-acid [album_c] + 0.01 album_rxn11723_album_c lower bound [fraction_reaction] + 2 H-e [album_c] + CoA [album_c]
   Genes: album_Malb_201

902. NAD kinase (dTTP) (album_rxn10060_album_c)
   TTP [album_c] + 0.01 album_rxn10060_album_c upper bound [fraction_reaction] + NAD [album_c] <=> dTDP [album_c] + 0.01 album_rxn10060_album_c lower bound [fraction_reaction] + H-e [album_c] + NADP [album_c]
   Genes: album_Malb_1749

903. ATP:nucleoside-diphosphate phosphatransferase (album_rxn01512_album_c)
   0.01 album_rxn01512_album_c upper bound [fraction_reaction] + ATP [album_c] + dTDP [album_c] => ADP [album_c] + TTP [album_c]
   Genes: album_Malb_380

904. dTTP:alpha-D-glucose-1-phosphate thymidylyltransferase (album_rxn01675_album_c)
   0.01 album_rxn01675_album_c upper bound [fraction_reaction] + Glucose-1-phosphate [album_c] + TTP [album_c] <=> 0.01 album_rxn01675_album_c lower bound [fraction_reaction] + PPi-e [album_c] + dTDPglucose [album_c]
   Genes: album_Malb_410

905. dTDPglucose 4,6-hydro-lyase (album_rxn01997_album_c)
   dTDPglucose [album_c] + 0.01 album_rxn01997_album_c upper bound [fraction_reaction] => H2O-e [album_c] + dTDP-4-oxo-6-deoxy-D-glucose [album_c]
   Genes: album_Malb_3981 or album_Malb_13

906. dTDP-4-dehydro-6-deoxy-D-glucose 3,5-epimerase (album_rxn02000_album_c)
   dTDP-4-oxo-6-deoxy-D-glucose [album_c] + 0.01 album_rxn02000_album_c upper bound [fraction_reaction] <=> dTDP-4-oxo-L-rhamnose [album_c] + 0.01 album_rxn02000_album_c lower bound [fraction_reaction]
   Genes: album_Malb_280

907. dTDP-6-deoxy-L-mannose:NADP+ 4-oxidoreductase (album_rxn02003_album_c)
   dTDP-rhamnose [album_c] + 0.01 album_rxn02003_album_c upper bound [fraction_reaction] + NADP [album_c] <=> 0.01 album_rxn02003_album_c lower bound [fraction_reaction] + H-e [album_c] + dTDP-4-oxo-L-rhamnose [album_c] + NADPH [album_c]
   Genes: album_Malb_541 or album_Malb_541

908. (2S,3S)-3-hydroxy-2-methylbutanoyl-CoA:NAD+ oxidoreductase (album_rxn02933_album_c)
   2-methyl-3-hydroxy-butyryl-CoA [album_c] + 0.01 album_rxn02933_album_c upper bound [fraction_reaction] + NAD [album_c] <=> 2-Methylacetoacetyl-CoA [album_c] + 0.01 album_rxn02933_album_c lower bound [fraction_reaction] + H-e [album_c] + NADH [album_c]
   Genes: (album_Malb_1471 and album_Malb_1471) or album_Malb_1471

909. Propanoyl-CoA:acetyl-CoA C-acyltransferase (album_rxn00676_album_c)
   0.01 album_rxn00676_album_c upper bound [fraction_reaction] + Acetyl-CoA [album_c] + Propionyl-CoA [album_c] <=> 0.01 album_rxn00676_album_c lower bound [fraction_reaction] + CoA [album_c] + 2-Methylacetoacetyl-CoA [album_c]
   Genes: album_Malb_1489

910. sn-Glycerol-3-phosphate:NADP+ 2-oxidoreductase (album_rxn00612_album_c)
   0.01 album_rxn00612_album_c upper bound [fraction_reaction] + NADP [album_c] + Glycerol-3-phosphate [album_c] <=> 0.01 album_rxn00612_album_c lower bound [fraction_reaction] + H-e [album_c] + NADPH [album_c] + Glycerone-phosphate [album_c]
   Genes: album_Malb_1752 or album_Malb_1752

911. D-Glyceraldehyde-3-phosphate ketol-isomerase (album_rxn00747_album_c)
   0.01 album_rxn00747_album_c upper bound [fraction_reaction] + Glyceraldehyde3-phosphate [album_c] <=> 0.01 album_rxn00747_album_c lower bound [fraction_reaction] + Glycerone-phosphate [album_c]
   Genes: album_Malb_1593

912. Sedoheptulose 1,7-bisphosphate D-glyceraldehyde-3-phosphate-lyase (album_rxn01334_album_c)
   Sedoheptulose-1-7-bisphosphate [album_c] + 0.01 album_rxn01334_album_c upper bound [fraction_reaction] <=> 0.01 album_rxn01334_album_c lower bound [fraction_reaction] + Glycerone-phosphate [album_c] + D-Erythrose4-phosphate [album_c]
   Genes: album_Malb_275

913. D-Fructose-1,6-bisphosphate D-glyceraldehyde-3-phosphate-lyase (album_rxn00786_album_c)
   0.01 album_rxn00786_album_c upper bound [fraction_reaction] + D-fructose-1-6-bisphosphate [album_c] <=> 0.01 album_rxn00786_album_c lower bound [fraction_reaction] + Glycerone-phosphate [album_c] + Glyceraldehyde3-phosphate [album_c]
   Genes: album_Malb_275

914. D-Fructose 1-phosphate D-glyceraldehyde-3-phosphate-lyase (album_rxn01870_album_c)
   D-fructose-1-phosphate [album_c] + 0.01 album_rxn01870_album_c upper bound [fraction_reaction] <=> D-Glyceraldehyde [album_c] + 0.01 album_rxn01870_album_c lower bound [fraction_reaction] + Glycerone-phosphate [album_c]
   Genes: album_Malb_275

915. Phosphoenolpyruvate:glycerone phosphotransferase (album_rxn00745_album_c)
   Glycerone [album_c] + 0.01 album_rxn00745_album_c upper bound [fraction_reaction] + Phosphoenolpyruvate [album_c] <=> 0.01 album_rxn00745_album_c lower bound [fraction_reaction] + Pyruvate [album_c] + Glycerone-phosphate [album_c]
   Genes: album_Malb_472 or album_Malb_309

916. sn-Glycerol-3-phosphate:NAD+ 2-oxidoreductase (album_rxn00611_album_c)
   0.01 album_rxn00611_album_c upper bound [fraction_reaction] + NAD [album_c] + Glycerol-3-phosphate [album_c] <=> 0.01 album_rxn00611_album_c lower bound [fraction_reaction] + H-e [album_c] + NADH [album_c] + Glycerone-phosphate [album_c]
   Genes: album_Malb_1752 or album_Malb_1752

917. Acyl-CoA:glycerone-phosphate O-acyltransferase (album_rxn05919_album_c)
   Acyl-CoA [album_c] + 0.01 album_rxn05919_album_c upper bound [fraction_reaction] + Glycerone-phosphate [album_c] <=> Acylglycerone-phosphate [album_c] + 0.01 album_rxn05919_album_c lower bound [fraction_reaction] + CoA [album_c]
   Genes: album_Malb_2701

918. sn-Glycerol-3-phosphate:(acceptor) 2-oxidoreductase (album_rxn00616_album_c)
   0.01 album_rxn00616_album_c upper bound [fraction_reaction] + H-e [album_c] + Glycerol-3-phosphate [album_c] + FAD [album_c] <=> 0.01 album_rxn00616_album_c lower bound [fraction_reaction] + FADH2 [album_c] + Glycerone-phosphate [album_c]
   Genes: album_Malb_725

919. Glycerone phosphate phosphohydrolase (alkaline optimum) (album_rxn00743_album_c)
   0.01 album_rxn00743_album_c upper bound [fraction_reaction] + H2O-e [album_c] + Glycerone-phosphate [album_c] => Phosphate-e [album_c] + Glycerone [album_c]
   Genes: album_Malb_4044 or album_Malb_2477 or album_Malb_2713 or album_Malb_856 or album_Malb_3604 or album_Malb_2657 or album_Malb_2331

920. 5'-Methylthioadenosine:orthophosphate (album_rxn01022_album_c)
   5-Methylthioadenosine [album_c] + 0.01 album_rxn01022_album_c upper bound [fraction_reaction] + Phosphate-e [album_c] <=> Adenine [album_c] + 0.01 album_rxn01022_album_c lower bound [fraction_reaction] + methylthioribose-1-phosphate [album_c]
   Genes: album_Malb_2504

921. 5-Methylthio-5-deoxy-D-ribose-1-phosphate ketol-isomerase (album_rxn03057_album_c)
   methylthioribose-1-phosphate [album_c] + 0.01 album_rxn03057_album_c upper bound [fraction_reaction] <=> 0.01 album_rxn03057_album_c lower bound [fraction_reaction] + methylthioribulose-1-phosphate [album_c]
   Genes: album_Malb_4094

922. S-Methyl-5-thio-D-ribulose-1-phosphate hydro-lyase (album_rxn05104_album_c)
   methylthioribulose-1-phosphate [album_c] + 0.01 album_rxn05104_album_c upper bound [fraction_reaction] => 2-3-diketo5-methylthio-1-phosphopentane [album_c] + H2O-e [album_c]
   Genes: album_Malb_1607

923. 2,3-diketo-5-methylthiopentyl-1-phosphate enolase (album_rxn05105_album_c)
   0.01 album_rxn05105_album_c upper bound [fraction_reaction] + 2-3-diketo5-methylthio-1-phosphopentane [album_c] <=> 0.01 album_rxn05105_album_c lower bound [fraction_reaction] + 2-Hydroxy-3-keto-5-methylthiopentenyl-1-phosphate [album_c]
   Genes: album_Malb_1276

924. 2-hydroxy-3-keto-5-methylthiopentenyl-1-phosphate phophatase (album_rxn05106_album_c)
   2-Hydroxy-3-keto-5-methylthiopentenyl-1-phosphate [album_c] + 0.01 album_rxn05106_album_c upper bound [fraction_reaction] + H2O-e [album_c] => Phosphate-e [album_c] + 1-2-dihydroxy-3-keto-5-methylthiopentene [album_c]
   Genes: album_Malb_1276

925. 1,2-dihydroxy-5-(methylthio)pent-1-en-3-one:oxygen oxidoreductase (album_rxn05092_album_c)
   1-2-dihydroxy-3-keto-5-methylthiopentene [album_c] + 0.01 album_rxn05092_album_c upper bound [fraction_reaction] + O2-e [album_c] => 4-methylthio-2-oxobutyrate [album_c] + 2 H-e [album_c] + Formate-e [album_c]
   Genes: album_Malb_1398

926. 2-keto-4-methylthiobutyrate transamination (album_rxn05108_album_c)
   0.01 album_rxn05108_album_c upper bound [fraction_reaction] + L-Glutamate [album_c] + 4-methylthio-2-oxobutyrate [album_c] => L-Methionine [album_c] + 2-Oxoglutarate [album_c]

927. L-Isoleucine:2-oxoglutarate aminotransferase (album_rxn01575_album_c)
   L-Isoleucine-e [album_c] + 0.01 album_rxn01575_album_c upper bound [fraction_reaction] + 2-Oxoglutarate [album_c] <=> 3MOP [album_c] + 0.01 album_rxn01575_album_c lower bound [fraction_reaction] + L-Glutamate [album_c]
   Genes: album_Malb_3056

928. L-Glutamate:tRNA(Glu) ligase (AMP-forming) (album_rxn06937_album_c)
   tRNA-Glu [album_c] + 0.01 album_rxn06937_album_c upper bound [fraction_reaction] + ATP [album_c] + L-Glutamate [album_c] => L-Glutamyl-tRNA-Glu [album_c] + PPi-e [album_c] + H-e [album_c] + AMP [album_c]
   Genes: album_Malb_1714

929. L-glutamate-semialdehyde: NADP+ (album_rxn06591_album_c)
   0.01 album_rxn06591_album_c upper bound [fraction_reaction] + H-e [album_c] + NADPH [album_c] + L-Glutamyl-tRNA-Glu [album_c] <=> 0.01 album_rxn06591_album_c lower bound [fraction_reaction] + NADP [album_c] + tRNA-Glu [album_c] + L-Glutamate1-semialdehyde [album_c]
   Genes: album_Malb_4041

930. (S)-4-Amino-5-oxopentanoate 4,5-aminomutase (album_rxn01629_album_c)
   0.01 album_rxn01629_album_c upper bound [fraction_reaction] + 5-Aminolevulinate [album_c] <=> L-Glutamate1-semialdehyde [album_c] + 0.01 album_rxn01629_album_c lower bound [fraction_reaction]
   Genes: album_Malb_3943

931. 3-Hydroxyoctodecanoyl-ACP:NADP+ oxidoreductase (album_rxn05461_album_c)
   3-Oxooctodecanoyl-ACP [album_c] + 0.01 album_rxn05461_album_c upper bound [fraction_reaction] + H-e [album_c] + NADPH [album_c] <=> 3-Hydroxyoctodecanoyl-ACP [album_c] + 0.01 album_rxn05461_album_c lower bound [fraction_reaction] + NADP [album_c]
   Genes: album_Malb_2613 or album_Malb_46 or album_Malb_4057 or album_Malb_2221 or album_Malb_732

932. rxn07312 (album_rxn07312_album_c)
   Cycloartenol [album_c] + 0.01 album_rxn07312_album_c upper bound [fraction_reaction] + Adenosyl-L-methionine [album_c] <=> 24-Methylenecycloartanol [album_c] + 0.01 album_rxn07312_album_c lower bound [fraction_reaction] + H-e [album_c] + Adenosyl-homocysteine [album_c]
   Genes: album_Malb_278

933. 3-demethylubiquinone-9 3-o-methyltransferase (album_rxn11946_album_c)
   2-Octaprenyl-3-methyl-5-hydroxy-6-methoxy-1-4-benzoquinone [album_c] + 0.01 album_rxn11946_album_c upper bound [fraction_reaction] + Adenosyl-L-methionine [album_c] <=> 0.01 album_rxn11946_album_c lower bound [fraction_reaction] + H-e [album_c] + Ubiquinone-8 [album_c] + Adenosyl-homocysteine [album_c]
   Genes: album_Malb_4070

934. S-Adenosyl-L-methionine:16-methoxy-2,3-dihydro-3-hydroxytabersonine (album_rxn02819_album_c)
   16-Methoxy-2-3-dihydro-3-hydroxytabersonine [album_c] + 0.01 album_rxn02819_album_c upper bound [fraction_reaction] + Adenosyl-L-methionine [album_c] <=> Deacetoxyvindoline [album_c] + 0.01 album_rxn02819_album_c lower bound [fraction_reaction] + H-e [album_c] + Adenosyl-homocysteine [album_c]
   Genes: album_Malb_3503

935. S-Adenosyl-L-methionine:5,7,4'-trihydroxyflavone (album_rxn02548_album_c)
   Apigenin [album_c] + 0.01 album_rxn02548_album_c upper bound [fraction_reaction] + Adenosyl-L-methionine [album_c] <=> Acacetin [album_c] + 0.01 album_rxn02548_album_c lower bound [fraction_reaction] + H-e [album_c] + Adenosyl-homocysteine [album_c]
   Genes: album_Malb_899

936. S-Adenosyl-L-methionine:calmodulin-L-lysine N6-methyltransferase (album_rxn06570_album_c)
   Calmodulin-L-lysine [album_c] + 0.01 album_rxn06570_album_c upper bound [fraction_reaction] + Adenosyl-L-methionine [album_c] <=> Calmodulin-N6-methyl-L-lysine [album_c] + 0.01 album_rxn06570_album_c lower bound [fraction_reaction] + H-e [album_c] + Adenosyl-homocysteine [album_c]
   Genes: album_Malb_4070

937. S-adenosyl-L-methionine:uroporphyrinogen-III C-methyltransferase (album_rxn05005_album_c)
   0.01 album_rxn05005_album_c upper bound [fraction_reaction] + Adenosyl-L-methionine [album_c] + UroporphyrinogenIII [album_c] <=> Precorrin-1 [album_c] + 0.01 album_rxn05005_album_c lower bound [fraction_reaction] + H-e [album_c] + Adenosyl-homocysteine [album_c]
   Genes: album_Malb_2054

938. S-adenosyl-L-methionine:precorrin-1 C-methyltransferase (album_rxn05006_album_c)
   0.01 album_rxn05006_album_c upper bound [fraction_reaction] + Adenosyl-L-methionine [album_c] + Precorrin-1 [album_c] <=> Precorrin-2 [album_c] + 0.01 album_rxn05006_album_c lower bound [fraction_reaction] + Adenosyl-homocysteine [album_c]
   Genes: album_Malb_2054

939. S-Adenosyl-L-methionine:uroporphyrin-III C-methyltransferase (album_rxn02774_album_c)
   0.01 album_rxn02774_album_c upper bound [fraction_reaction] + NAD [album_c] + Precorrin-2 [album_c] => 2 H-e [album_c] + NADH [album_c] + Sirohydrochlorin [album_c]

940. L-Histidinol:NAD+ oxidoreductase (album_rxn02159_album_c)
   0.01 album_rxn02159_album_c upper bound [fraction_reaction] + NAD [album_c] + L-Histidinol [album_c] <=> L-Histidinal [album_c] + 0.01 album_rxn02159_album_c lower bound [fraction_reaction] + H-e [album_c] + NADH [album_c]
   Genes: album_Malb_3146 or album_Malb_3146

941. L-Histidinal:NAD+ oxidoreductase (album_rxn00863_album_c)
   0.01 album_rxn00863_album_c upper bound [fraction_reaction] + H2O-e [album_c] + NAD [album_c] + L-Histidinal [album_c] => 2 H-e [album_c] + NADH [album_c] + L-Histidine [album_c]
   Genes: album_Malb_3146 or album_Malb_3146

942. isotetradecanoyl-phosphatidate cytidylyltransferase (album_rxn10222_album_c)
   1-2-diisotetradecanoyl-sn-glycerol-3-phosphate [album_c] + 0.01 album_rxn10222_album_c upper bound [fraction_reaction] + CTP [album_c] <=> 0.01 album_rxn10222_album_c lower bound [fraction_reaction] + PPi-e [album_c] + H-e [album_c] + CDP-1-2-diisotetradecanoylglycerol [album_c]
   Genes: album_Malb_2523

943. isotetradecanoyl-CDPdiacylglycerol-serine O-phosphatidyltransferase (album_rxn10228_album_c)
   CDP-1-2-diisotetradecanoylglycerol [album_c] + 0.01 album_rxn10228_album_c upper bound [fraction_reaction] + L-Serine [album_c] => Diisotetradecanoylphosphatidylserine [album_c] + 2 H-e [album_c] + CMP [album_c]
   Genes: album_Malb_2434

944. Lysophospholipase L1 (2-acylglycerophosphoglycerol, n-C16:1) (periplasm) (album_rxn08814_album_c)
   1-Acyl-sn-glycero-3-phosphoglycerol-hexadec-9-enoyl [album_c] + 0.01 album_rxn08814_album_c upper bound [fraction_reaction] + H2O-e [album_c] <=> 0.01 album_rxn08814_album_c lower bound [fraction_reaction] + H-e [album_c] + hexadecenoate [album_c] + Glycerophosphoglycerol [album_c]
   Genes: album_Malb_1519 or album_Malb_14

945. Lysophospholipase L1 (2-acylglycerophosphoglycerol, n-C18:0) (periplasm) (album_rxn08815_album_c)
   1-Acyl-sn-glycero-3-phosphoglycerol-octadecanoyl [album_c] + 0.01 album_rxn08815_album_c upper bound [fraction_reaction] + H2O-e [album_c] <=> 0.01 album_rxn08815_album_c lower bound [fraction_reaction] + H-e [album_c] + Glycerophosphoglycerol [album_c] + ocdca [album_c]
   Genes: album_Malb_14 or album_Malb_1519

946. Lysophospholipase L2 (2-acylglycerophosphoglycerol, n-C18:0) (album_rxn08850_album_c)
   2-Acyl-sn-glycero-3-phosphoglycerol-octadecanoyl [album_c] + 0.01 album_rxn08850_album_c upper bound [fraction_reaction] + H2O-e [album_c] <=> 0.01 album_rxn08850_album_c lower bound [fraction_reaction] + H-e [album_c] + Glycerophosphoglycerol [album_c] + ocdca [album_c]
   Genes: album_Malb_14 or album_Malb_1519

947. Lysophospholipase L1 (2-acylglycerophosphoglycerol, n-C14:1) (periplasm) (album_rxn08812_album_c)
   1-Acyl-sn-glycero-3-phosphoglycerol-tetradec-7-enoyl [album_c] + 0.01 album_rxn08812_album_c upper bound [fraction_reaction] + H2O-e [album_c] <=> 0.01 album_rxn08812_album_c lower bound [fraction_reaction] + H-e [album_c] + Glycerophosphoglycerol [album_c] + tetradecenoate [album_c]
   Genes: album_Malb_1519 or album_Malb_14

948. Lysophospholipase L2 (2-acylglycerophosphoglycerol, n-C14:0) (album_rxn08846_album_c)
   2-Acyl-sn-glycero-3-phosphoglycerol-tetradecanoyl [album_c] + 0.01 album_rxn08846_album_c upper bound [fraction_reaction] + H2O-e [album_c] <=> 0.01 album_rxn08846_album_c lower bound [fraction_reaction] + H-e [album_c] + Glycerophosphoglycerol [album_c] + Myristic-acid [album_c]
   Genes: album_Malb_1519 or album_Malb_14

949. Lysophospholipase L2 (2-acylglycerophosphoglycerol, n-C18:1) (album_rxn08851_album_c)
   2-Acyl-sn-glycero-3-phosphoglycerol-octadec-11-enoyl [album_c] + 0.01 album_rxn08851_album_c upper bound [fraction_reaction] + H2O-e [album_c] <=> 0.01 album_rxn08851_album_c lower bound [fraction_reaction] + H-e [album_c] + octadecenoate [album_c] + Glycerophosphoglycerol [album_c]
   Genes: album_Malb_1519 or album_Malb_14

950. Lysophospholipase L1 (2-acylglycerophosphoglycerol, n-C16:0) (periplasm) (album_rxn08813_album_c)
   1-Acyl-sn-glycero-3-phosphoglycerol-hexadecanoyl [album_c] + 0.01 album_rxn08813_album_c upper bound [fraction_reaction] + H2O-e [album_c] <=> 0.01 album_rxn08813_album_c lower bound [fraction_reaction] + H-e [album_c] + Glycerophosphoglycerol [album_c] + Palmitate [album_c]
   Genes: album_Malb_1519 or album_Malb_14

951. Lysophospholipase L2 (2-acylglycerophosphoglycerol, n-C16:0) (album_rxn08848_album_c)
   2-Acyl-sn-glycero-3-phosphoglycerol-hexadecanoyl [album_c] + 0.01 album_rxn08848_album_c upper bound [fraction_reaction] + H2O-e [album_c] <=> 0.01 album_rxn08848_album_c lower bound [fraction_reaction] + H-e [album_c] + Glycerophosphoglycerol [album_c] + Palmitate [album_c]
   Genes: album_Malb_1519 or album_Malb_14

952. Lysophospholipase L1 (2-acylglycerophosphoglycerol, n-C14:0) (periplasm) (album_rxn08811_album_c)
   1-Acyl-sn-glycero-3-phosphoglycerol-tetradecanoyl [album_c] + 0.01 album_rxn08811_album_c upper bound [fraction_reaction] + H2O-e [album_c] <=> 0.01 album_rxn08811_album_c lower bound [fraction_reaction] + H-e [album_c] + Glycerophosphoglycerol [album_c] + Myristic-acid [album_c]
   Genes: album_Malb_1519 or album_Malb_14

953. Lysophospholipase L1 (2-acylglycerophosphoglycerol, n-C18:1) (periplasm) (album_rxn08816_album_c)
   1-Acyl-sn-glycero-3-phosphoglycerol-octadec-11-enoyl [album_c] + 0.01 album_rxn08816_album_c upper bound [fraction_reaction] + H2O-e [album_c] <=> 0.01 album_rxn08816_album_c lower bound [fraction_reaction] + H-e [album_c] + octadecenoate [album_c] + Glycerophosphoglycerol [album_c]
   Genes: album_Malb_1519 or album_Malb_14

954. Lysophospholipase L2 (2-acylglycerophosphoglycerol, n-C16:1) (album_rxn08849_album_c)
   2-Acyl-sn-glycero-3-phosphoglycerol-hexadec-9-enoyl [album_c] + 0.01 album_rxn08849_album_c upper bound [fraction_reaction] + H2O-e [album_c] <=> 0.01 album_rxn08849_album_c lower bound [fraction_reaction] + H-e [album_c] + hexadecenoate [album_c] + Glycerophosphoglycerol [album_c]
   Genes: album_Malb_1519 or album_Malb_14

955. Serine-phosphoethanolamine ethanolaminephosphohydrolase (album_rxn02026_album_c)
   Serine-phosphoethanolamine [album_c] + 0.01 album_rxn02026_album_c upper bound [fraction_reaction] + H2O-e [album_c] <=> Phosphoethanolamine [album_c] + 0.01 album_rxn02026_album_c lower bound [fraction_reaction] + H-e [album_c] + L-Serine [album_c]
   Genes: album_Malb_4142

956. CTP:ethanolamine-phosphate cytidylyltransferase (album_rxn01479_album_c)
   0.01 album_rxn01479_album_c upper bound [fraction_reaction] + CTP [album_c] + Phosphoethanolamine [album_c] <=> 0.01 album_rxn01479_album_c lower bound [fraction_reaction] + PPi-e [album_c] + CDPethanolamine [album_c]
   Genes: album_Malb_1046

957. rxn07261 (album_rxn07261_album_c)
   Plasmenylethanolamine [album_c] + 0.01 album_rxn07261_album_c upper bound [fraction_reaction] + 2 H-e [album_c] + CMP [album_c] <=> CDPethanolamine [album_c] + 1-Alkenyl-2-acylglycerol [album_c] + 0.01 album_rxn07261_album_c lower bound [fraction_reaction]
   Genes: album_Malb_569

958. CDPethanolamine:1-alkyl-2-acylglycerol (album_rxn07100_album_c)
   1-Alkyl-2-acylglycerol [album_c] + 0.01 album_rxn07100_album_c upper bound [fraction_reaction] + CDPethanolamine [album_c] <=> 1-Alkyl-2-acylglycerophosphoethanolamine [album_c] + 0.01 album_rxn07100_album_c lower bound [fraction_reaction] + 2 H-e [album_c] + CMP [album_c]
   Genes: album_Malb_569

959. Lysophospholipase L1 (2-acylglycerophosphotidate, n-C16:0) (periplasm) (album_rxn08799_album_c)
   1-hexadecanoyl-sn-glycerol-3-phosphate [album_c] + 0.01 album_rxn08799_album_c upper bound [fraction_reaction] + H2O-e [album_c] <=> 0.01 album_rxn08799_album_c lower bound [fraction_reaction] + 2 H-e [album_c] + Glycerol-3-phosphate [album_c] + Palmitate [album_c]
   Genes: album_Malb_1519 or album_Malb_14

960. glycerol-3-phosphate dehydrogenase (ubiquinone-8) (album_rxn08556_album_c)
   0.01 album_rxn08556_album_c upper bound [fraction_reaction] + Ubiquinone-8 [album_c] + Glycerol-3-phosphate [album_c] => Glycerone-phosphate [album_c] + Ubiquinol-8 [album_c]
   Genes: album_Malb_725

961. L-Rhamnulose-1-phosphate lactaldehyde-lyase (album_rxn01621_album_c)
   L-Rhamnulose-1-phosphate [album_c] + 0.01 album_rxn01621_album_c upper bound [fraction_reaction] <=> L-Lactaldehyde [album_c] + 0.01 album_rxn01621_album_c lower bound [fraction_reaction] + Glycerone-phosphate [album_c]
   Genes: album_Malb_4030

962. L-Xylulose 1-phosphate lactaldehyde-lyase (album_rxn01308_album_c)
   L-Xylulose-1-phosphate [album_c] + 0.01 album_rxn01308_album_c upper bound [fraction_reaction] <=> 0.01 album_rxn01308_album_c lower bound [fraction_reaction] + Glycolaldehyde [album_c] + Glycerone-phosphate [album_c]
   Genes: album_Malb_4030

963. 2-Amino-4-hydroxy-6-(D-erythro-1,2,3-trihydroxypropyl)-7,8- (album_rxn02504_album_c)
   Dihydroneopterin [album_c] + 0.01 album_rxn02504_album_c upper bound [fraction_reaction] <=> Glycolaldehyde [album_c] + 6-hydroxymethyl-dihydropterin [album_c] + 0.01 album_rxn02504_album_c lower bound [fraction_reaction]
   Genes: album_Malb_868

964. ATP:2-amino-4-hydroxy-6-hydroxymethyl-7,8-dihydropteridine (album_rxn02503_album_c)
   0.01 album_rxn02503_album_c upper bound [fraction_reaction] + ATP [album_c] + 6-hydroxymethyl-dihydropterin [album_c] => 2-Amino-4-hydroxy-6-hydroxymethyl-7-8-dihydropteridinediphosphate [album_c] + H-e [album_c] + AMP [album_c]
   Genes: album_Malb_3413 or album_Malb_19

965. 2-Amino-4-hydroxy-6-hydroxymethyl-7,8-dihydropteridine- (album_rxn02201_album_c)
   ABEE [album_c] + 2-Amino-4-hydroxy-6-hydroxymethyl-7-8-dihydropteridinediphosphate [album_c] + 0.01 album_rxn02201_album_c upper bound [fraction_reaction] => PPi-e [album_c] + H-e [album_c] + Dihydropteroate [album_c]
   Genes: album_Malb_2032

966. 2-Amino-4-hydroxy-6-hydroxymethyl-7,8-dihydropteridine:4- (album_rxn02200_album_c)
   0.01 album_rxn02200_album_c upper bound [fraction_reaction] + ABEE [album_c] + 6-hydroxymethyl-dihydropterin [album_c] <=> 0.01 album_rxn02200_album_c lower bound [fraction_reaction] + Dihydropteroate [album_c] + H2O-e [album_c]
   Genes: album_Malb_2032

967. 7,8-dihydropteroate:L-glutamate ligase (ADP-forming) (album_rxn01603_album_c)
   0.01 album_rxn01603_album_c upper bound [fraction_reaction] + Dihydropteroate [album_c] + ATP [album_c] + L-Glutamate [album_c] => H-e [album_c] + ADP [album_c] + Phosphate-e [album_c] + Dihydrofolate [album_c]
   Genes: (album_Malb_3348 or album_Malb_3698) and (album_Malb_3348 or album_Malb_3698)

968. Dihydrofolate:NADP+ oxidoreductase (album_rxn01602_album_c)
   Dihydrofolate [album_c] + 0.01 album_rxn01602_album_c upper bound [fraction_reaction] + NADP [album_c] <=> Folate [album_c] + 0.01 album_rxn01602_album_c lower bound [fraction_reaction] + H-e [album_c] + NADPH [album_c]
   Genes: album_Malb_16 or album_Malb_450 or album_Malb_335

969. Formamidopyrimidine nucleoside triphosphate 7,8-8,9-dihydrolase (album_rxn03419_album_c)
   Formamidopyrimidine-nucleoside-triphosphate [album_c] + 0.01 album_rxn03419_album_c upper bound [fraction_reaction] + H2O-e [album_c] <=> 2-5-Diaminopyrimidine-nucleoside-triphosphate [album_c] + 0.01 album_rxn03419_album_c lower bound [fraction_reaction] + H-e [album_c] + Formate-e [album_c]
   Genes: album_Malb_1582 or album_Malb_2248

970. GTP 7,8-8,9-dihydrolase (album_rxn03421_album_c)
   0.01 album_rxn03421_album_c upper bound [fraction_reaction] + 2-5-Diaminopyrimidine-nucleoside-triphosphate [album_c] <=> 0.01 album_rxn03421_album_c lower bound [fraction_reaction] + 2-5-Diamino-6-5-triphosphoryl-3-4-trihydroxy-2-oxopentyl-amino-4-oxopyrimidine [album_c]
   Genes: album_Malb_1582 or album_Malb_2248

971. 2-Amino-4-hydroxy-6-(erythro-1,2,3-trihydroxypropyl) (album_rxn03174_album_c)
   2-5-Diamino-6-5-triphosphoryl-3-4-trihydroxy-2-oxopentyl-amino-4-oxopyrimidine [album_c] + 0.01 album_rxn03174_album_c upper bound [fraction_reaction] => 7-8-Dihydroneopterin-3-triphosphate [album_c] + H2O-e [album_c]
   Genes: album_Malb_1582 or album_Malb_2248

972. 2-Amino-4-hydroxy-6-(erythro-1,2,3-trihydroxypropyl) (album_rxn03167_album_c)
   0.01 album_rxn03167_album_c upper bound [fraction_reaction] + 3 H2O-e [album_c] + 7-8-Dihydroneopterin-3-triphosphate [album_c] => 3 H-e [album_c] + 3 Phosphate-e [album_c] + Dihydroneopterin [album_c]
   Genes: album_Malb_2713 or album_Malb_856 or album_Malb_3604 or album_Malb_2477 or album_Malb_2331 or album_Malb_2657 or album_Malb_4044

973. glycerol-3-phosphate acyltransferase (C18:0) (album_rxn08551_album_c)
   Octadecanoyl-ACP [album_c] + 0.01 album_rxn08551_album_c upper bound [fraction_reaction] + H-e [album_c] + Glycerol-3-phosphate [album_c] => 1-octadecanoyl-sn-glycerol-3-phosphate [album_c] + ACP [album_c]
   Genes: album_Malb_972 and album_Malb_2874

974. stearoyl-1-acylglycerol-3-phosphate O-acyltransferase (album_rxn10213_album_c)
   0.01 album_rxn10213_album_c upper bound [fraction_reaction] + H-e [album_c] + strcoa [album_c] + 1-octadecanoyl-sn-glycerol-3-phosphate [album_c] => 1-2-dioctadecanoyl-sn-glycerol-3-phosphate [album_c] + CoA [album_c]
   Genes: album_Malb_757 or album_Malb_688

975. CDP-diacylglycerol synthetase (n-C18:0) (album_rxn08311_album_c)
   0.01 album_rxn08311_album_c upper bound [fraction_reaction] + CTP [album_c] + 1-2-dioctadecanoyl-sn-glycerol-3-phosphate [album_c] <=> CDP-1-2-dioctadecanoylglycerol [album_c] + 0.01 album_rxn08311_album_c lower bound [fraction_reaction] + PPi-e [album_c] + H-e [album_c]
   Genes: album_Malb_2523

976. Phosphatidylserine syntase (n-C18:0) (album_rxn09210_album_c)
   0.01 album_rxn09210_album_c upper bound [fraction_reaction] + L-Serine [album_c] + CDP-1-2-dioctadecanoylglycerol [album_c] => 2 H-e [album_c] + CMP [album_c] + phosphatidylserine-dioctadecanoyl [album_c]
   Genes: album_Malb_2434

977. 8-methyl-trans-dec-2-enoyl-ACP:NAD+ oxidoreductase (A-specific) (album_rxn05435_album_c)
   8-methyl-trans-dec-2-enoyl-ACP [album_c] + 0.01 album_rxn05435_album_c upper bound [fraction_reaction] + H-e [album_c] + NADH [album_c] => 8-methyl-decanoyl-ACP [album_c] + NAD [album_c]
   Genes: album_Malb_251

978. 8-methyl-decanoyl-ACP:malonyl-[acyl-carrier-protein] C-acyltransferase (decarboxylating) (album_rxn05371_album_c)
   0.01 album_rxn05371_album_c upper bound [fraction_reaction] + Malonyl-acylarrierprotein [album_c] + 8-methyl-decanoyl-ACP [album_c] => 10-methyl-3-oxo-dodecanoyl-ACP [album_c] + ACP [album_c] + CO2-e [album_c]
   Genes: album_Malb_2532 and album_Malb_2495

979. 10-methyl-3-oxo-dodecanoyl-ACP:NADP+ oxidoreductase (album_rxn05372_album_c)
   0.01 album_rxn05372_album_c upper bound [fraction_reaction] + H-e [album_c] + NADPH [album_c] + 10-methyl-3-oxo-dodecanoyl-ACP [album_c] <=> 10-methyl-3-hydroxy-dodecanoyl-ACP [album_c] + 0.01 album_rxn05372_album_c lower bound [fraction_reaction] + NADP [album_c]
   Genes: album_Malb_2613 or album_Malb_46 or album_Malb_4057 or album_Malb_2221 or album_Malb_732

980. 10-methyl-3-hydroxy-dodecanoyl-ACP hydro-lyase (album_rxn05373_album_c)
   0.01 album_rxn05373_album_c upper bound [fraction_reaction] + 10-methyl-3-hydroxy-dodecanoyl-ACP [album_c] => H2O-e [album_c] + 10-methyl-trans-dodec-2-enoyl-ACP [album_c]

981. 10-methyl-trans-dodec-2-enoyl-ACP:NAD+ oxidoreductase (A-specific) (album_rxn05436_album_c)
   10-methyl-trans-dodec-2-enoyl-ACP [album_c] + 0.01 album_rxn05436_album_c upper bound [fraction_reaction] + H-e [album_c] + NADH [album_c] => 10-methyl-dodecanoyl-ACP [album_c] + NAD [album_c]
   Genes: album_Malb_251

982. 10-methyl-dodecanoyl-ACP:malonyl-[acyl-carrier-protein] C-acyltransferase (decarboxylating) (album_rxn05375_album_c)
   0.01 album_rxn05375_album_c upper bound [fraction_reaction] + Malonyl-acylarrierprotein [album_c] + 10-methyl-dodecanoyl-ACP [album_c] => ACP [album_c] + CO2-e [album_c] + 12-methyl-3-oxo-tetra-decanoyl-ACP [album_c]
   Genes: album_Malb_2532 and album_Malb_2495

983. 12-methyl-3-oxo-tetra-decanoyl-ACP:NADP+ oxidoreductase (album_rxn05376_album_c)
   12-methyl-3-oxo-tetra-decanoyl-ACP [album_c] + 0.01 album_rxn05376_album_c upper bound [fraction_reaction] + H-e [album_c] + NADPH [album_c] <=> 12-methyl-3-hydroxy-tetra-decanoyl-ACP [album_c] + 0.01 album_rxn05376_album_c lower bound [fraction_reaction] + NADP [album_c]
   Genes: album_Malb_2613 or album_Malb_46 or album_Malb_4057 or album_Malb_2221 or album_Malb_732

984. 12-methyl-3-hydroxy-tetra-decanoyl-ACP hydro-lyase (album_rxn05377_album_c)
   0.01 album_rxn05377_album_c upper bound [fraction_reaction] + 12-methyl-3-hydroxy-tetra-decanoyl-ACP [album_c] => H2O-e [album_c] + 12-methyl-trans-tetra-dec-2-enoyl-ACP [album_c]

985. D-erythrose 4-phosphate:NAD+ oxidoreductase (album_rxn01331_album_c)
   D-Erythrose4-phosphate [album_c] + 0.01 album_rxn01331_album_c upper bound [fraction_reaction] + H2O-e [album_c] + NAD [album_c] => 4-Phosphoerythronate [album_c] + 2 H-e [album_c] + NADH [album_c]
   Genes: album_Malb_3040

986. (R)-Glycerate:NAD+ oxidoreductase (album_rxn01280_album_c)
   0.01 album_rxn01280_album_c upper bound [fraction_reaction] + NAD [album_c] + Glycerate [album_c] <=> Tartronate-semialdehyde [album_c] + 0.01 album_rxn01280_album_c lower bound [fraction_reaction] + H-e [album_c] + NADH [album_c]
   Genes: album_Malb_2859 or album_Malb_1093 or album_Malb_2859 or album_Malb_1093

987. 14-methyl-trans-pentadec-2-enoyl-ACP:NAD+ oxidoreductase (A-specific) (album_rxn05450_album_c)
   14-methyl-trans-pentadec-2-enoyl-ACP [album_c] + 0.01 album_rxn05450_album_c upper bound [fraction_reaction] + H-e [album_c] + NADH [album_c] => 14-methyl-pentadecanoyl-ACP [album_c] + NAD [album_c]
   Genes: album_Malb_251

988. 4-methyl-3-oxo-pentanoyl-ACP:NADP+ oxidoreductase (album_rxn05410_album_c)
   4-methyl-3-oxo-pentanoyl-ACP [album_c] + 0.01 album_rxn05410_album_c upper bound [fraction_reaction] + H-e [album_c] + NADPH [album_c] <=> 4-methyl-3-hydroxy-pentanoyl-ACP [album_c] + 0.01 album_rxn05410_album_c lower bound [fraction_reaction] + NADP [album_c]
   Genes: album_Malb_2613 or album_Malb_46 or album_Malb_4057 or album_Malb_2221 or album_Malb_732

989. FMNH2:NAD+ oxidoreductase (album_rxn03974_album_c)
   0.01 album_rxn03974_album_c upper bound [fraction_reaction] + 2 H-e [album_c] + NADH [album_c] + FMN [album_c] => NAD [album_c] + FMNH2 [album_c]
   Genes: album_Malb_2079

990. cob(II)yrinic acid-a,c-diamide:FMN oxidoreductase (album_rxn11650_album_c)
   0.01 album_rxn11650_album_c upper bound [fraction_reaction] + FMNH2 [album_c] + 2 CobIIyrinate-diamide [album_c] <=> 0.01 album_rxn11650_album_c lower bound [fraction_reaction] + 3 H-e [album_c] + FMN [album_c] + 2 CobIyrinate-diamide [album_c]
   Genes: album_Malb_2990

991. ATP:riboflavin 5'-phosphotransferase (album_rxn00392_album_c)
   Riboflavin [album_c] + 0.01 album_rxn00392_album_c upper bound [fraction_reaction] + ATP [album_c] <=> 0.01 album_rxn00392_album_c lower bound [fraction_reaction] + H-e [album_c] + ADP [album_c] + FMN [album_c]
   Genes: album_Malb_2400 and album_Malb_2400